One subsystem of iCZ870_CGXII (zhangxinyuya/ecCZ870), a genome-scale metabolic model of an organism or community that the file does not name: 11 reactions and 13 genes.
The model file names no subsystems; reactions are grouped by the subsystem or pathway that their identifiers have in BiGG, VMH, KEGG or MetaCyc, so a group may be only a fragment of its pathway.

- Succinyl-CoA <=> L-methylmalonyl-CoA in the cytosol. (R)-Methylmalonyl-CoA CoA-carbonylmutase (EC 5.4.99.2), encoded by scpA [CEY17_RS08230] and CEY17_RS08235.
- L-methylmalonyl-CoA <=> D-methylmalonyl-CoA in the cytosol. Methylmalonyl-CoA epimerase (EC 5.1.99.1), encoded by mce [CEY17_RS06625].
- 2-Oxoglutarate + L-Leucine <=> L-Glutamate + 4MOP in the cytosol. L-Leucine:2-oxoglutarate aminotransferase (EC 2.6.1.42), encoded by CEY17_RS10815.
- 2-Oxoglutarate + L-Valine <=> L-Glutamate + 3-Methyl-2-oxobutanoate in the cytosol. L-Valine:2-oxoglutarate aminotransferase (EC 2.6.1.42), encoded by CEY17_RS10815.
- 2-Oxoglutarate + L-Isoleucine <=> L-Glutamate + 3MOP in the cytosol. L-Isoleucine:2-oxoglutarate aminotransferase (EC 2.6.1.42), encoded by CEY17_RS10815.
- H2O + NAD + 3-Oxo-2-methylpropanoate => NADH + 2 H+ + Methylmalonate in the cytosol. (S)-Methylmalonate semialdehyde:NAD+ oxidoreductase (EC 1.2.1.3), encoded by CEY17_RS03050 or CEY17_RS13620.
- NAD + CoA + (2S)-2-methyl-3-oxopropanoate => NADH + CO2 + Propionyl-CoA in the cytosol. (S)-Methylmalonate semialdehyde:NAD+ oxidoreductase (CoA-propanoylating) (EC 1.2.1.27), encoded by CEY17_RS00960 and CEY17_RS03040.
- Acetyl-CoA + Propionyl-CoA <=> CoA + 2-Methylacetoacetyl-CoA in the cytosol. acetyl-CoA:propanoyl-CoA 2-C-acetyltransferase (EC 2.3.1.16), encoded by CEY17_RS11740.
- NADH + H+ + 2-Methylacetoacetyl-CoA => NAD + 2-methyl-3-hydroxy-butyryl-CoA in the cytosol. (2S,3S)-3-hydroxy-2-methylbutanoyl-CoA:NAD+ oxidoreductase (EC 1.1.1.178), no gene assigned.
- 2-methyl-3-hydroxy-butyryl-CoA <=> H2O + Tiglyl-CoA in the cytosol. (2S,3S)-3-Hydroxy-2-methylbutanoyl-CoA hydro-liase (EC 4.2.1.17), encoded by CEY17_RS00335.
- ATP + Propionyl-CoA + H2CO3 => ADP + Phosphate + H+ + D-methylmalonyl-CoA in the cytosol. Propanoyl-CoA:carbon-dioxide ligase (ADP-forming) (EC 6.4.1.3), encoded by CEY17_RS03835 and CEY17_RS03870 and CEY17_RS03875.

Genes: scpA, CEY17_RS08235, CEY17_RS11740, CEY17_RS10815, CEY17_RS03835, CEY17_RS03870, CEY17_RS03875, mce, CEY17_RS03050, CEY17_RS13620, CEY17_RS00335, CEY17_RS00960, CEY17_RS03040

Subsystem: Valine, leucine and isoleucine degradation